A KEGG organism pathway
Organism: Microbacterium sp. 1.5R (Prokaryotes > Bacteria > Actinomycetota > Microbacterium)
Projected from a reference pathway through KEGG orthologs, so not all of it need apply to this organism.

Reaction sequence 1 (genes listed for only part of it):
Step 1: D-Glucose 1-phosphate => ADP-glucose. ATP + D-Glucose 1-phosphate <=> Diphosphate + ADP-glucose (R00948, EC 2.7.7.27). Catalysed by glucose-1-phosphate adenylyltransferase: BMW26_09650.
Step 2: ADP-glucose => Amylose. Reaction R02421. No gene is listed for this step.
Step 3: Amylose <=> Starch (R02110, EC 2.4.1.18). Catalysed by 1,4-alpha-glucan branching enzyme: BMW26_07980.
Step 4: Starch => Maltodextrin. Starch + n H2O <=> (n+1) Maltodextrin (R11261, EC 3.2.1.68). Catalysed by isoamylase: BMW26_03350.
Step 5: Maltodextrin <=> 1-alpha-D-[(1->4)-alpha-D-Glucosyl](n-1)-alpha-D-glucopyranoside (R01824, EC 5.4.99.15). Catalysed by (1->4)-alpha-D-glucan 1-alpha-D-glucosylmutase: BMW26_03345.
Step 6: 1-alpha-D-[(1->4)-alpha-D-Glucosyl](n-1)-alpha-D-glucopyranoside => alpha,alpha-Trehalose. 1-alpha-D-[(1->4)-alpha-D-Glucosyl](n-1)-alpha-D-glucopyranoside + H2O <=> alpha,alpha-Trehalose + Maltodextrin (R11256, EC 3.2.1.141). Catalysed by maltooligosyltrehalose trehalohydrolase: BMW26_03340.

Reaction sequence 2:
Step 1: Starch => D-Glucose 1-phosphate. Starch + Orthophosphate <=> Amylose + D-Glucose 1-phosphate (R02111, EC 2.4.1.1). Catalysed by glycogen phosphorylase: BMW26_02155; glycogen debranching enzyme: BMW26_07990.
Step 2: D-Glucose 1-phosphate <=> D-Glucose 6-phosphate (R08639, EC 5.4.2.2). Catalysed by phosphoglucomutase: BMW26_14775.

Further reactions:
- D-Glucose 1-phosphate => UDP-glucose. UTP + D-Glucose 1-phosphate <=> Diphosphate + UDP-glucose (R00289, EC 2.7.7.9). Catalysed by UTP--glucose-1-phosphate uridylyltransferase: BMW26_12065.
- D-Glucose => D-Glucose 6-phosphate. ATP + D-Glucose <=> ADP + D-Glucose 6-phosphate (R00299, EC 2.7.1.2). Catalysed by glucokinase: BMW26_15990; glucokinase: BMW26_00620, BMW26_04590, BMW26_16405.
- D-Glucose 6-phosphate <=> D-Fructose 6-phosphate (R00771, EC 5.3.1.9). Catalysed by glucose-6-phosphate isomerase: BMW26_09810, BMW26_12040; glucose-6-phosphate isomerase, archaeal: BMW26_15560.
- UDP-glucose + D-Glucose 6-phosphate => alpha,alpha'-Trehalose 6-phosphate. UDP-glucose + alpha-D-Glucose 6-phosphate <=> UDP + alpha,alpha'-Trehalose 6-phosphate (R02737, EC 2.4.1.15). Catalysed by trehalose 6-phosphate synthase: BMW26_07335.
- alpha,alpha'-Trehalose 6-phosphate => alpha,alpha-Trehalose. alpha,alpha'-Trehalose 6-phosphate + H2O <=> alpha,alpha-Trehalose + Orthophosphate (R02778, EC 3.1.3.12). Catalysed by trehalose 6-phosphate phosphatase: BMW26_07340.
- D-Glucose 1-phosphate + ADP-glucose => alpha-Maltose 1-phosphate. ADP-glucose + D-Glucose 1-phosphate <=> ADP + alpha-Maltose 1-phosphate (R11530, EC 2.4.1.342). Catalysed by alpha-maltose-1-phosphate synthase: BMW26_09645.
- alpha-Maltose 1-phosphate => Amylose. alpha-Maltose 1-phosphate + Amylose(n) <=> Orthophosphate + Amylose(n+2) (R09994, EC 2.4.99.16). Catalysed by starch synthase (maltosyl-transferring): BMW26_07985.
- Cellobiose => D-Glucose. Cellobiose + H2O <=> 2 D-Glucose (R00306, EC 3.2.1.21). Catalysed by beta-glucosidase: BMW26_01850, BMW26_02310, BMW26_02855, BMW26_03245; beta-glucosidase: BMW26_01990, BMW26_04525, BMW26_11765, BMW26_14105.
- Cellobiose => 6-Phospho-beta-D-glucosyl-(1,4)-D-glucose. Protein N(pi)-phospho-L-histidine + Cellobiose <=> Protein histidine + 6-Phospho-beta-D-glucosyl-(1,4)-D-glucose (R11172, EC 2.7.1.205). Catalysed by cellobiose PTS system EIIB component: BMW26_11450.
- Cellodextrin => Cellobiose + D-Glucose. Cellodextrin + (n-2) H2O <=> (n-2) D-Glucose + Cellobiose (R02887, EC 3.2.1.21). Catalysed by beta-glucosidase: BMW26_01850, BMW26_02310, BMW26_02855, BMW26_03245; beta-glucosidase: BMW26_01990, BMW26_04525, BMW26_11765, BMW26_14105.
- Maltose => D-Glucose. Maltose + H2O <=> 2 D-Glucose (R00028, EC 3.2.1.20). Catalysed by alpha-glucosidase: BMW26_01940, BMW26_16745.
- Sucrose => D-Glucose + D-Fructose. Sucrose + H2O <=> D-Fructose + D-Glucose (R00801, EC 3.2.1.20). Catalysed by alpha-glucosidase: BMW26_01940, BMW26_16745.
- D-Fructose => D-Fructose 6-phosphate. ATP + D-Fructose <=> ADP + D-Fructose 6-phosphate (R00760, EC 2.7.1.4). Catalysed by fructokinase: BMW26_01305, BMW26_03845.
- beta-D-Glucoside => D-Glucose. beta-D-Glucoside + H2O <=> D-Glucose + ROH (R03527, EC 3.2.1.21). Catalysed by beta-glucosidase: BMW26_01850, BMW26_02310, BMW26_02855, BMW26_03245; beta-glucosidase: BMW26_01990, BMW26_04525, BMW26_11765, BMW26_14105.

Name of this pathway: Starch and sucrose metabolism - Microbacterium sp. 1.5R
KEGG pathway micr00500
Class: Metabolism > Carbohydrate metabolism
